# Valine, leucine and isoleucine biosynthesis - Vibrio cholerae O1 IEC224
KEGG pathway vci00290
Organism: Vibrio cholerae O1 IEC224 (Prokaryotes > Bacteria > other Gammaproteobacteria > Vibrio)
Projected from a reference pathway through KEGG orthologs, so not all of it need apply to this organism.
Class: Metabolism > Amino acid metabolism

## Valine/isoleucine biosynthesis, pyruvate => valine / 2-oxobutanoate => isoleucine (module M00019, complete in this genome)
(1) Pyruvate => (S)-2-Acetolactate. (S)-2-Acetolactate + CO2 <=> 2 Pyruvate (R00226, EC 2.2.1.6). Catalysed by acetolactate synthase I/II/III large subunit: O3Y_00145, O3Y_07710, O3Y_11900; acetolactate synthase I/III small subunit: ilvH (O3Y_11895); acetolactate synthase II small subunit: ilvM (O3Y_00140).
(2) (S)-2-Acetolactate <=> 3-Hydroxy-3-methyl-2-oxobutanoic acid (R05071, EC 1.1.1.86). Catalysed by ketol-acid reductoisomerase: O3Y_00725.
(3) 3-Hydroxy-3-methyl-2-oxobutanoic acid <=> (R)-2,3-Dihydroxy-3-methylbutanoate. (R)-2,3-Dihydroxy-3-methylbutanoate + NADP+ <=> 3-Hydroxy-3-methyl-2-oxobutanoic acid + NADPH + H+ (R04440, EC 1.1.1.86). Catalysed by ketol-acid reductoisomerase: O3Y_00725.
Alternative to steps 2-3: (S)-2-Acetolactate => (R)-2,3-Dihydroxy-3-methylbutanoate. (R)-2,3-Dihydroxy-3-methylbutanoate + NADP+ <=> (S)-2-Acetolactate + NADPH + H+ (R04439, EC 1.1.1.86). Catalysed by ketol-acid reductoisomerase: O3Y_00725.
(4) (R)-2,3-Dihydroxy-3-methylbutanoate => 3-Methyl-2-oxobutanoic acid. (R)-2,3-Dihydroxy-3-methylbutanoate <=> 3-Methyl-2-oxobutanoic acid + H2O (R04441, EC 4.2.1.9). Catalysed by dihydroxy-acid dehydratase: O3Y_00130.
(5) 3-Methyl-2-oxobutanoic acid => L-Valine. L-Valine + 2-Oxoglutarate <=> 3-Methyl-2-oxobutanoic acid + L-Glutamate (R01214, EC 2.6.1.42). Catalysed by branched-chain amino acid aminotransferase: O3Y_00135.
(6) New starting compound: 2-Oxobutanoate => (S)-2-Aceto-2-hydroxybutanoate. Pyruvate + 2-Oxobutanoate <=> (S)-2-Aceto-2-hydroxybutanoate + CO2 (R08648, EC 2.2.1.6). Catalysed by acetolactate synthase I/II/III large subunit: O3Y_00145, O3Y_07710, O3Y_11900; acetolactate synthase I/III small subunit: ilvH; acetolactate synthase II small subunit: ilvM.
(7) (S)-2-Aceto-2-hydroxybutanoate <=> (R)-3-Hydroxy-3-methyl-2-oxopentanoate (R05069, EC 1.1.1.86). Catalysed by ketol-acid reductoisomerase: O3Y_00725.
(8) (R)-3-Hydroxy-3-methyl-2-oxopentanoate <=> (R)-2,3-Dihydroxy-3-methylpentanoate. (R)-2,3-Dihydroxy-3-methylpentanoate + NADP+ <=> (R)-3-Hydroxy-3-methyl-2-oxopentanoate + NADPH + H+ (R05068, EC 1.1.1.86). Catalysed by ketol-acid reductoisomerase: O3Y_00725.
(9) (R)-2,3-Dihydroxy-3-methylpentanoate => (S)-3-Methyl-2-oxopentanoic acid. (R)-2,3-Dihydroxy-3-methylpentanoate <=> (S)-3-Methyl-2-oxopentanoic acid + H2O (R05070, EC 4.2.1.9). Catalysed by dihydroxy-acid dehydratase: O3Y_00130.
(10) (S)-3-Methyl-2-oxopentanoic acid => L-Isoleucine. L-Isoleucine + 2-Oxoglutarate <=> (S)-3-Methyl-2-oxopentanoic acid + L-Glutamate (R02199, EC 2.6.1.42). Catalysed by branched-chain amino acid aminotransferase: O3Y_00135.

## Leucine biosynthesis, 2-oxoisovalerate => 2-oxoisocaproate (module M00432, complete in this genome)
(1) 3-Methyl-2-oxobutanoic acid + Acetyl-CoA => alpha-Isopropylmalate. alpha-Isopropylmalate + CoA <=> Acetyl-CoA + 3-Methyl-2-oxobutanoic acid + H2O (R01213, EC 2.3.3.13). Catalysed by 2-isopropylmalate synthase: O3Y_11930.
(2) alpha-Isopropylmalate <=> (2R,3S)-3-Isopropylmalate. alpha-Isopropylmalate <=> 2-Isopropylmaleate + H2O (R03968, EC 4.2.1.33). Catalysed by 3-isopropylmalate/(R)-2-methylmalate dehydratase large subunit: O3Y_11940; 3-isopropylmalate/(R)-2-methylmalate dehydratase small subunit: leuD (O3Y_11945). Then: (2R,3S)-3-Isopropylmalate <=> 2-Isopropylmaleate + H2O (R04001, EC 4.2.1.33). Catalysed by 3-isopropylmalate/(R)-2-methylmalate dehydratase large subunit: O3Y_11940; 3-isopropylmalate/(R)-2-methylmalate dehydratase small subunit: leuD.
(3) (2R,3S)-3-Isopropylmalate => 4-Methyl-2-oxopentanoate. (2R,3S)-3-Isopropylmalate + NAD+ <=> (2S)-2-Isopropyl-3-oxosuccinate + NADH + H+ (R04426, EC 1.1.1.85). Catalysed by 3-isopropylmalate dehydrogenase: O3Y_11935. Then: 4-Methyl-2-oxopentanoate + CO2 <=> (2S)-2-Isopropyl-3-oxosuccinate (R01652). Non-enzymatic.

## Isoleucine biosynthesis, pyruvate => 2-oxobutanoate (module M00535, partly present)
(1) Pyruvate => (R)-2-Methylmalate. Reaction R07399. No gene is listed for this step.
(2) (R)-2-Methylmalate => 2-Methylmaleate. (R)-2-Methylmalate <=> 2-Methylmaleate + H2O (R03896, EC 4.2.1.35). Catalysed by 3-isopropylmalate/(R)-2-methylmalate dehydratase large subunit: O3Y_11940; 3-isopropylmalate/(R)-2-methylmalate dehydratase small subunit: leuD.
(3) 2-Methylmaleate => D-erythro-3-Methylmalate. 2-Methylmaleate + H2O <=> D-erythro-3-Methylmalate (R03898, EC 4.2.1.35). Catalysed by 3-isopropylmalate/(R)-2-methylmalate dehydratase large subunit: O3Y_11940; 3-isopropylmalate/(R)-2-methylmalate dehydratase small subunit: leuD.
(4) D-erythro-3-Methylmalate => 2-Oxobutanoate. 2-Oxobutanoate + CO2 + NADH + H+ <=> D-erythro-3-Methylmalate + NAD+ (R00994, EC 1.1.1.85). Catalysed by 3-isopropylmalate dehydrogenase: O3Y_11935.

## Further reactions
L-Threonine => 2-Oxobutanoate. L-Threonine <=> 2-Oxobutanoate + Ammonia (R00996, EC 4.3.1.19). Catalysed by threonine dehydratase: O3Y_00125.
3-Methyl-2-oxobutanoic acid <=> L-Valine. L-Valine + Pyruvate <=> 3-Methyl-2-oxobutanoic acid + L-Alanine (R01215, EC 2.6.1.66). Catalysed by valine--pyruvate aminotransferase: avtA (O3Y_00085); alanine-synthesizing transaminase: O3Y_09550.
L-Leucine <=> 4-Methyl-2-oxopentanoate. L-Leucine + 2-Oxoglutarate <=> 4-Methyl-2-oxopentanoate + L-Glutamate (R01090, EC 2.6.1.42). Catalysed by branched-chain amino acid aminotransferase: O3Y_00135.

## Modules complete in this genome
Valine/isoleucine biosynthesis, pyruvate => valine / 2-oxobutanoate => isoleucine (M00019)
Isoleucine biosynthesis, threonine => 2-oxobutanoate => isoleucine (M00570)
Leucine biosynthesis, 2-oxoisovalerate => 2-oxoisocaproate (M00432)
